Results_151012_ethanol_0.25_iMM904_NADcorrected_1127_FTHFLm_YPEtoh_g_m_n_c (tlawrence3/Tasmanian-Devil): Transport, Peroxisomal
Organism: Saccharomyces cerevisiae S288C
12 reactions.
The model file names no subsystems; reactions are grouped by the subsystem or pathway that their identifiers have in BiGG, VMH, KEGG or MetaCyc, so a group may be only a fragment of its pathway.

1. Acetylcarnitine transport out of peroxisome
   O_Acetylcarnitine [peroxisome] => O_Acetylcarnitine [cytosol]

2. AKG transporter  peroxisome
   2_Oxoglutarate [cytosol] <=> 2_Oxoglutarate [peroxisome]

3. Aspartate glutamate peroxisomal shuttle
   L_Aspartate [cytosol] + L_Glutamate [peroxisome] <=> L_Aspartate [peroxisome] + L_Glutamate [cytosol]

4. Carnitine acetylcarnitine carrier  peroxisomal
   O_Acetylcarnitine [peroxisome] + L_Carnitine [cytosol] => O_Acetylcarnitine [cytosol] + L_Carnitine [peroxisome]

5. Carnitine transport into peroxsiome
   L_Carnitine [cytosol] => L_Carnitine [peroxisome]

6. Cystathione peroxisomal transport
   L_Cystathionine [cytosol] <=> L_Cystathionine [peroxisome]

7. Glyoxylate transport  peroxisomal
   Glyoxylate [cytosol] <=> Glyoxylate [peroxisome]

8. Homocysteine peroxisomal transport via proton symport
   L_Homocysteine [cytosol] <=> L_Homocysteine [peroxisome]

9. Oxidized thioredoxin peroxisomal transport via diffusion
   Oxidized_thioredoxin [cytosol] <=> Oxidized_thioredoxin [peroxisome]

10. Reduced thioredoxin peroxisomal transport via diffusion
   Reduced_thioredoxin [cytosol] <=> Reduced_thioredoxin [peroxisome]

11. Citratemalate antiport into peroxisome
   Citrate [peroxisome] + L_Malate [cytosol] <=> Citrate [cytosol] + L_Malate [peroxisome]

12. Malateoxaloacetate shuttle
   L_Malate [peroxisome] + Oxaloacetate [cytosol] <=> L_Malate [cytosol] + Oxaloacetate [peroxisome]